One subsystem of EMBL GEMs Clostridium sporosphaeroides DSM 1294 VPI 4527, a genome-scale metabolic model of Clostridium sporosphaeroides DSM 1294 VPI 4527: 20 reactions and 17 genes.
The model file names no subsystems; reactions are grouped by the subsystem or pathway that their identifiers have in BiGG, VMH, KEGG or MetaCyc, so a group may be only a fragment of its pathway.

1. Homoserine O trans acetylase, EC 2.3.1.31
   Acetyl-CoA + L-Homoserine <-> CoA + O Acetyl L homoserine  (cytosol)
   Genes: WP_020073449.1 or WP_020073516.1

2. O acetylhomoserine  thiol  lyase, EC 2.5.1.49
   Hydrogen sulfide + O Acetyl L homoserine -> Acetate + H+ + L-Homocysteine  (cytosol)
   Genes: WP_020071991.1 or WP_020073516.1 or WP_020073527.1

3. Cystathionine beta synthase, EC 4.2.1.22
   L-Homocysteine + L-Serine -> L-Cystathionine + H2O  (cytosol)
   Genes: WP_020071986.1

4. Cystathionine g lyase, EC 4.4.1.1
   L-Cystathionine + H2O -> 2-Oxobutanoate + L-Cysteine + Ammonium  (cytosol)
   Genes: WP_020071985.1

5. O-succinylhomoserine lyase (L-cysteine), EC 2.5.1.48
   L-Cysteine + O-Succinyl-L-homoserine -> L-Cystathionine + H+ + Succinate  (cytosol)
   Genes: WP_020073516.1

6. Cystathionine b-lyase, EC 4.4.1.8
   L-Cystathionine + H2O -> L-Homocysteine + Ammonium + Pyruvate  (cytosol)
   Genes: WP_020071991.1 or WP_020074682.1 or WP_020074683.1

7. Homocysteine S-methyltransferase, EC 2.1.1.10
   S-Adenosyl-L-methionine + L-Homocysteine -> S-Adenosyl-L-homocysteine + H+ + L-Methionine  (cytosol)

8. S-adenosylhomocysteine nucleosidase, EC 3.2.2.9
   S-Adenosyl-L-homocysteine + H2O -> Adenine + S-Ribosyl-L-homocysteine  (cytosol)
   Genes: WP_020072810.1

9. S-ribosylhomocysteine cleavage enzyme, EC 4.4.1.21
   S-Ribosyl-L-homocysteine -> 4,5-dihydroxy-2,3-pentanedione + L-Homocysteine  (cytosol)
   Genes: WP_020071692.1 or WP_020071981.1

10. 4,5-dihydroxy-2,3-pentanedione cyclization (spontaneous)
   4,5-dihydroxy-2,3-pentanedione -> (2R,4S)-2-methyl-2,4-dihydroxydihydrofuran-3-one  (cytosol)
   Genes: none (spontaneous)

11. (2R,4S)-2-methyl-2,3,3,4-tetrahydroxytetrahydrofuran synthesis (spontaneous)
   H2O + (2R,4S)-2-methyl-2,4-dihydroxydihydrofuran-3-one -> (2R,4S)-2-methyl-2,3,3,4-tetrahydroxytetrahydrofuran  (cytosol)
   Genes: none (spontaneous)

12. Methionine synthase, EC 2.1.1.13
   5-Methyltetrahydrofolate + L-Homocysteine -> H+ + L-Methionine + 5,6,7,8-Tetrahydrofolate  (cytosol)
   Genes: WP_020072026.1 or WP_020074239.1

13. Methionine adenosyltransferase, EC 2.5.1.6
   ATP + H2O + L-Methionine -> S-Adenosyl-L-methionine + Phosphate + Diphosphate  (cytosol)
   Genes: WP_020073341.1 or WP_020073572.1

14. Cytosine 5 methyltransferase, EC 2.1.1.37
   S-Adenosyl-L-methionine + Cytosine <-> S-Adenosyl-L-homocysteine + H+ + 5-Methylcytosine  (cytosol)
   Genes: WP_020072874.1

15. Methionine oxidation (spontaneous)
   Hydrogen peroxide + L-Methionine -> H2O + L-Methionine Sulfoxide  (cytosol)
   Genes: none (spontaneous)

16. L-methionine-S-oxide reductase, EC 1.8.4.14
   L-Methionine Sulfoxide + Reduced thioredoxin -> H2O + L-Methionine + Oxidized thioredoxin  (cytosol)
   Genes: WP_020073077.1

17. Methionine oxidation 2 (spontaneous)
   Hydrogen peroxide + L-Methionine -> H2O + L-methionine-R-sulfoxide  (cytosol)
   Genes: none (spontaneous)

18. L-methionine-R-sulfoxide reductase, EC 1.8.4.14
   L-methionine-R-sulfoxide + Reduced thioredoxin -> H2O + L-Methionine + Oxidized thioredoxin  (cytosol)
   Genes: WP_020073077.1

19. Homoserine O-succinyltransferase, EC 2.3.1.46
   L-Homoserine + Succinyl-CoA -> CoA + O-Succinyl-L-homoserine  (cytosol)
   Genes: WP_020073449.1

20. O-succinylhomoserine lyase (H2S), EC 2.5.1.48
   Hydrogen sulfide + O-Succinyl-L-homoserine -> H+ + L-Homocysteine + Succinate  (cytosol)
   Genes: WP_020073516.1

Subsystem: Methionine Metabolism